One subsystem of AGORA2 Escherichia coli 53638, a genome-scale metabolic model of Escherichia coli 53638, version 2.01: 4 reactions and 6 genes.

1. Adenine Phosphoribosyltransferase, EC 2.4.2.7, 2.4.2.8
   Adenine + 5-Phospho-alpha-D-ribose 1-diphosphate => AMP + Diphosphate  (cytosol)
   Genes: WP_000127356.1 or EC53638_RS04210

2. Guanine Phosphoribosyltransferase, EC 2.4.2.22, 2.4.2.7, 2.4.2.8
   Guanine + 5-Phospho-alpha-D-ribose 1-diphosphate => GMP + Diphosphate  (cytosol)
   Genes: EC53638_RS06220 or EC53638_RS05005

3. Hypoxanthine Phosphoribosyltransferase (Hypoxanthine), EC 2.4.2.8
   Hypoxanthine + 5-Phospho-alpha-D-ribose 1-diphosphate => IMP + Diphosphate  (cytosol)
   Genes: EC53638_RS06220

4. uracil phosphoribosyltransferase, EC 2.4.2.9
   5-Phospho-alpha-D-ribose 1-diphosphate + uracil => Diphosphate + UMP  (cytosol)
   Genes: unknown gene and (EC53638_RS17305 or WP_001295473.1)

Subsystem: Nucleotide salvage pathway